One subsystem of halo_metacycmodel_50 (Halo-GEM), a genome-scale metabolic model of an organism that the file does not name: 8 reactions and 6 genes.

reaction | equation | compartment | EC | gene rule | PMID
6-phospho-3-hexuloisomerase | hexulose 6-phosphate ⇌ beta-D-fructofuranose 6-phosphate | system | 5.3.1.27 | g1009 | -
6-phosphofructokinase;6-phosphofructose kinase | ATP + beta-D-fructofuranose 6-phosphate → ADP + beta-D-fructose 1,6-bisphosphate + H+ | system | 2.7.1.11 | g0074 | -
transketolase;D-fructose 6-phosphate:D-glyceraldehyde-3-phosphate glycolaldehydetransferase | D-erythrose 4-phosphate + D-xylulose 5-phosphate ⇌ beta-D-fructofuranose 6-phosphate + D-glyceraldehyde 3-phosphate | system | 2.2.1.1 | g1982 | -
transaldolase | Sedoheptulose7-phosphate + D-glyceraldehyde 3-phosphate ⇌ D-erythrose 4-phosphate + beta-D-fructofuranose 6-phosphate | system | 2.2.1.2 | g3263 | -
transketolase;sedoheptulose-7-phosphate:D-glyceraldehyde-3-phosphate glycoaldehyde transferase | Sedoheptulose7-phosphate + D-glyceraldehyde 3-phosphate ⇌ ribose-5-phosphate + D-xylulose 5-phosphate | system | 2.2.1.1 | g1982 | -
ribose-5-phosphate isomerase;ribose-5-phosphate isomerase A;ribose 5-phosphate isomerase | ribose-5-phosphate ⇌ D-ribulose 5-phosphate | system | 5.3.1.6 | g1947 | -
ribulose-phosphate 3-epimerase;ribulose phosphate 3-epimerase;pentose-5-phosphate 3-epimerase | D-ribulose 5-phosphate ⇌ D-xylulose 5-phosphate | system | 5.1.3.1 | g3197 | -
hexulose-6-phosphate synthase;3-hexulose-6-phosphate formaldehyde lyase | hexulose 6-phosphate ⇌ formaldehyde + D-ribulose 5-phosphate | system | 4.1.2.43 | g1009 | -

Subsystem: formaldehyde assimilation II (assimilatory RuMP Cycle)